Lysine biosynthesis in an organism or community that the file does not name
Subsystem of SRR9274966.asm1 (Gibbons-Lab/2021_microbiome_course_data), a genome-scale metabolic model of an organism or community that the file does not name. It holds 3 reactions and 3 genes.
The model file names no subsystems; reactions are grouped by the subsystem or pathway that their identifiers have in BiGG, VMH, KEGG or MetaCyc, so a group may be only a fragment of its pathway.

- L-Glutamate + N-Acetyl-L-2-amino-6-oxopimelate <-> 2-Oxoglutarate + N6-Acetyl-LL-2,6-diaminoheptanedioate in the cytosol. E N-acetyl-L,L-diaminopimelate aminotransferase (EC 2.6.1.-), encoded by k141_28_84.
- H2O + N6-Acetyl-LL-2,6-diaminoheptanedioate <-> LL-2,6-Diaminoheptanedioate + Acetate in the cytosol. N-acetyl-L,L-diaminopimelate deacetylase (EC 3.5.1.47), encoded by k141_55_9.
- 2,3-Dihydrodipicolinate + H+ + Nicotinamide adenine dinucleotide - reduced -> Nicotinamide adenine dinucleotide + 2,3,4,5-Tetrahydrodipicolinate in the cytosol. Dihydrodipicolinate reductase (NADH) reversible (EC 1.3.1.26), encoded by k141_45_37.